C_symbiosum (DriesClose/Validation-PaRMMoSaHN): L-methionine salvage from L-homocysteine
Organism: an organism or community that the file does not name
3 reactions and 1 gene.

1. 5-Methyltetrahydrofolate:L-homocysteine S-methyltransferase, EC 2.1.1.13
   Homocysteine + 5-Methyltetrahydrofolate → L-Methionine + Tetrahydrofolate  (cytosol)
   Genes: NOEMGP_19250

2. Trimethylaminoacetate:L-homosysteine S-methyltransferase, EC 2.1.1.5
   Homocysteine + BET → L-Methionine + Dimethylglycine  (cytosol)
   Genes: NOEMGP_19250

3. 5-methyltetrahydropteroyltri-L-glutamate:L-selenohomocysteine Se-methyltransferase, EC 2.1.1.13
   5-Methyltetrahydropteroyltri-L-glutamate + Selenohomocysteine ⇌ Tetrahydropteroyltri-L-glutamate + Selenomethionine  (cytosol)
   Genes: NOEMGP_19250